Biosynthesis of amino acids - Psychroflexus torquis
KEGG pathway ptq01230
Organism: Psychroflexus torquis (Prokaryotes > Bacteria > Bacteroidota > Psychroflexus)
Derived from the reference map by orthology, which does not show that the pathway is active here.
Class: Pathway map

[Valine/isoleucine biosynthesis, pyruvate => valine / 2-oxobutanoate => isoleucine (module M00019, complete in this genome)]
(1) Pyruvate => (S)-2-Acetolactate. (S)-2-Acetolactate + CO2 <=> 2 Pyruvate (R00226, EC 2.2.1.6). Catalysed by acetolactate synthase I/II/III large subunit: P700755_000066; acetolactate synthase I/III small subunit: P700755_000065.
(2) (S)-2-Acetolactate <=> 3-Hydroxy-3-methyl-2-oxobutanoic acid (R05071, EC 1.1.1.86). Catalysed by ketol-acid reductoisomerase: P700755_000064.
(3) 3-Hydroxy-3-methyl-2-oxobutanoic acid => (R)-2,3-Dihydroxy-3-methylbutanoate. (R)-2,3-Dihydroxy-3-methylbutanoate + NADP+ <=> 3-Hydroxy-3-methyl-2-oxobutanoic acid + NADPH + H+ (R04440, EC 1.1.1.86). Catalysed by ketol-acid reductoisomerase: P700755_000064.
- Alternative to steps 2-3: (S)-2-Acetolactate => (R)-2,3-Dihydroxy-3-methylbutanoate. (R)-2,3-Dihydroxy-3-methylbutanoate + NADP+ <=> (S)-2-Acetolactate + NADPH + H+ (R04439, EC 1.1.1.86). Catalysed by ketol-acid reductoisomerase: P700755_000064.
(4) (R)-2,3-Dihydroxy-3-methylbutanoate => 3-Methyl-2-oxobutanoic acid. (R)-2,3-Dihydroxy-3-methylbutanoate <=> 3-Methyl-2-oxobutanoic acid + H2O (R04441, EC 4.2.1.9). Catalysed by dihydroxy-acid dehydratase: P700755_000067.
(5) 3-Methyl-2-oxobutanoic acid <=> L-Valine. L-Valine + 2-Oxoglutarate <=> 3-Methyl-2-oxobutanoic acid + L-Glutamate (R01214, EC 2.6.1.42). Catalysed by branched-chain amino acid aminotransferase: P700755_002557, P700755_003701.
(6) New starting compound: 2-Oxobutanoate => (S)-2-Aceto-2-hydroxybutanoate. Pyruvate + 2-Oxobutanoate <=> (S)-2-Aceto-2-hydroxybutanoate + CO2 (R08648, EC 2.2.1.6). Catalysed by acetolactate synthase I/II/III large subunit: P700755_000066; acetolactate synthase I/III small subunit: P700755_000065.
(7) (S)-2-Aceto-2-hydroxybutanoate <=> (R)-3-Hydroxy-3-methyl-2-oxopentanoate (R05069, EC 1.1.1.86). Catalysed by ketol-acid reductoisomerase: P700755_000064.
(8) (R)-3-Hydroxy-3-methyl-2-oxopentanoate => (R)-2,3-Dihydroxy-3-methylpentanoate. (R)-2,3-Dihydroxy-3-methylpentanoate + NADP+ <=> (R)-3-Hydroxy-3-methyl-2-oxopentanoate + NADPH + H+ (R05068, EC 1.1.1.86). Catalysed by ketol-acid reductoisomerase: P700755_000064.
(9) (R)-2,3-Dihydroxy-3-methylpentanoate => (S)-3-Methyl-2-oxopentanoic acid. (R)-2,3-Dihydroxy-3-methylpentanoate <=> (S)-3-Methyl-2-oxopentanoic acid + H2O (R05070, EC 4.2.1.9). Catalysed by dihydroxy-acid dehydratase: P700755_000067.
(10) (S)-3-Methyl-2-oxopentanoic acid <=> L-Isoleucine. L-Isoleucine + 2-Oxoglutarate <=> (S)-3-Methyl-2-oxopentanoic acid + L-Glutamate (R02199, EC 2.6.1.42). Catalysed by branched-chain amino acid aminotransferase: P700755_002557, P700755_003701.

[Lysine biosynthesis, DAP aminotransferase pathway, aspartate => lysine (module M00527, complete in this genome)]
(1) L-Aspartate => 4-Phospho-L-aspartate. ATP + L-Aspartate <=> ADP + 4-Phospho-L-aspartate (R00480, EC 2.7.2.4). Catalysed by aspartate kinase: P700755_002469; bifunctional aspartokinase / homoserine dehydrogenase 1: P700755_000070.
(2) 4-Phospho-L-aspartate => L-Aspartate 4-semialdehyde. L-Aspartate 4-semialdehyde + Orthophosphate + NADP+ <=> 4-Phospho-L-aspartate + NADPH + H+ (R02291, EC 1.2.1.11). Catalysed by aspartate-semialdehyde dehydrogenase: P700755_002020.
(3) L-Aspartate 4-semialdehyde => (2S,4S)-4-Hydroxy-2,3,4,5-tetrahydrodipicolinate. L-Aspartate 4-semialdehyde + Pyruvate <=> (2S,4S)-4-Hydroxy-2,3,4,5-tetrahydrodipicolinate + H2O (R10147, EC 4.3.3.7). Catalysed by 4-hydroxy-tetrahydrodipicolinate synthase: P700755_000570.
(4) (2S,4S)-4-Hydroxy-2,3,4,5-tetrahydrodipicolinate => 2,3,4,5-Tetrahydrodipicolinate. 2,3,4,5-Tetrahydrodipicolinate + NAD+ + H2O <=> (2S,4S)-4-Hydroxy-2,3,4,5-tetrahydrodipicolinate + NADH + H+ (R04198, EC 1.17.1.8). Catalysed by 4-hydroxy-tetrahydrodipicolinate reductase: P700755_003448. Alternatively: 2,3,4,5-Tetrahydrodipicolinate + NADP+ + H2O <=> (2S,4S)-4-Hydroxy-2,3,4,5-tetrahydrodipicolinate + NADPH + H+ (R04199, EC 1.17.1.8). Catalysed by 4-hydroxy-tetrahydrodipicolinate reductase: P700755_003448.
(5) 2,3,4,5-Tetrahydrodipicolinate => LL-2,6-Diaminoheptanedioate. LL-2,6-Diaminoheptanedioate + 2-Oxoglutarate <=> 2,3,4,5-Tetrahydrodipicolinate + L-Glutamate + H2O (R07613, EC 2.6.1.83). Catalysed by LL-diaminopimelate aminotransferase: P700755_001672.
(6) LL-2,6-Diaminoheptanedioate <=> meso-2,6-Diaminoheptanedioate (R02735, EC 5.1.1.7). Catalysed by diaminopimelate epimerase: P700755_000344.
(7) meso-2,6-Diaminoheptanedioate => L-Lysine. meso-2,6-Diaminoheptanedioate <=> L-Lysine + CO2 (R00451, EC 4.1.1.20). Catalysed by diaminopimelate decarboxylase: P700755_003368.

[Histidine biosynthesis, PRPP => histidine (module M00026, complete in this genome)]
(1) 5-Phospho-alpha-D-ribose 1-diphosphate => 1-(5-Phospho-D-ribosyl)-ATP. 1-(5-Phospho-D-ribosyl)-ATP + Diphosphate <=> ATP + 5-Phospho-alpha-D-ribose 1-diphosphate (R01071, EC 2.4.2.17). Catalysed by ATP phosphoribosyltransferase: P700755_003866.
(2) 1-(5-Phospho-D-ribosyl)-ATP => Phosphoribosyl-AMP. 1-(5-Phospho-D-ribosyl)-ATP + H2O <=> Phosphoribosyl-AMP + Diphosphate (R04035, EC 3.6.1.31). Catalysed by phosphoribosyl-AMP cyclohydrolase / phosphoribosyl-ATP pyrophosphohydrolase: P700755_003859.
(3) Phosphoribosyl-AMP => 5-(5-Phospho-D-ribosylaminoformimino)-1-(5-phosphoribosyl)-imidazole-4-carboxamide. Phosphoribosyl-AMP + H2O <=> 5-(5-Phospho-D-ribosylaminoformimino)-1-(5-phosphoribosyl)-imidazole-4-carboxamide (R04037, EC 3.5.4.19). Catalysed by phosphoribosyl-AMP cyclohydrolase / phosphoribosyl-ATP pyrophosphohydrolase: P700755_003859.
(4) 5-(5-Phospho-D-ribosylaminoformimino)-1-(5-phosphoribosyl)-imidazole-4-carboxamide <=> N-(5'-Phospho-D-1'-ribulosylformimino)-5-amino-1-(5''-phospho-D-ribosyl)-4-imidazolecarboxamide (R04640, EC 5.3.1.16). Catalysed by phosphoribosylformimino-5-aminoimidazole carboxamide ribotide isomerase: P700755_003861.
(5) N-(5'-Phospho-D-1'-ribulosylformimino)-5-amino-1-(5''-phospho-D-ribosyl)-4-imidazolecarboxamide => D-erythro-1-(Imidazol-4-yl)glycerol 3-phosphate. N-(5'-Phospho-D-1'-ribulosylformimino)-5-amino-1-(5''-phospho-D-ribosyl)-4-imidazolecarboxamide + L-Glutamine <=> D-erythro-1-(Imidazol-4-yl)glycerol 3-phosphate + 1-(5'-Phosphoribosyl)-5-amino-4-imidazolecarboxamide + L-Glutamate (R04558, EC 4.3.2.10). Catalysed by imidazole glycerol-phosphate synthase subunit HisF: P700755_003860; imidazole glycerol-phosphate synthase subunit HisH: P700755_003862.
(6) D-erythro-1-(Imidazol-4-yl)glycerol 3-phosphate => 3-(Imidazol-4-yl)-2-oxopropyl phosphate. D-erythro-1-(Imidazol-4-yl)glycerol 3-phosphate <=> 3-(Imidazol-4-yl)-2-oxopropyl phosphate + H2O (R03457, EC 4.2.1.19). Catalysed by imidazoleglycerol-phosphate dehydratase / histidinol-phosphatase: P700755_003863.
(7) 3-(Imidazol-4-yl)-2-oxopropyl phosphate => L-Histidinol phosphate. L-Histidinol phosphate + 2-Oxoglutarate <=> 3-(Imidazol-4-yl)-2-oxopropyl phosphate + L-Glutamate (R03243, EC 2.6.1.9). Catalysed by histidinol-phosphate aminotransferase: P700755_003864.
(8) L-Histidinol phosphate => L-Histidinol. L-Histidinol phosphate + H2O <=> L-Histidinol + Orthophosphate (R03013, EC 3.1.3.15). Catalysed by imidazoleglycerol-phosphate dehydratase / histidinol-phosphatase: P700755_003863.
(9) L-Histidinol => L-Histidinal. L-Histidinol + NAD+ <=> L-Histidinal + NADH + H+ (R03012, EC 1.1.1.23). Catalysed by histidinol dehydrogenase: P700755_003865.
(10) L-Histidinal => L-Histidine. L-Histidinal + H2O + NAD+ <=> L-Histidine + NADH + H+ (R01163, EC 1.1.1.23). Catalysed by histidinol dehydrogenase: P700755_003865.

[Tryptophan biosynthesis, chorismate => tryptophan (module M00023, complete in this genome)]
(1) Chorismate => Anthranilate. Chorismate + Ammonia <=> Anthranilate + Pyruvate + H2O (R00985, EC 4.1.3.27). Catalysed by anthranilate synthase component I: P700755_002549; anthranilate synthase component II: P700755_002550. Alternatively: Chorismate + L-Glutamine <=> Anthranilate + Pyruvate + L-Glutamate (R00986, EC 4.1.3.27). Catalysed by anthranilate synthase component I: P700755_002549; anthranilate synthase component II: P700755_002550.
(2) Anthranilate => N-(5-Phospho-D-ribosyl)anthranilate. N-(5-Phospho-D-ribosyl)anthranilate + Diphosphate <=> Anthranilate + 5-Phospho-alpha-D-ribose 1-diphosphate (R01073, EC 2.4.2.18). Catalysed by anthranilate phosphoribosyltransferase: P700755_002551.
(3) N-(5-Phospho-D-ribosyl)anthranilate <=> 1-(2-Carboxyphenylamino)-1-deoxy-D-ribulose 5-phosphate (R03509, EC 5.3.1.24). Catalysed by phosphoribosylanthranilate isomerase: P700755_002553.
(4) 1-(2-Carboxyphenylamino)-1-deoxy-D-ribulose 5-phosphate => Indoleglycerol phosphate. 1-(2-Carboxyphenylamino)-1-deoxy-D-ribulose 5-phosphate <=> Indoleglycerol phosphate + CO2 + H2O (R03508, EC 4.1.1.48). Catalysed by indole-3-glycerol phosphate synthase: P700755_002552.
(5) Indoleglycerol phosphate => L-Tryptophan. L-Serine + Indoleglycerol phosphate <=> L-Tryptophan + D-Glyceraldehyde 3-phosphate + H2O (R02722, EC 4.2.1.20). Catalysed by tryptophan synthase alpha chain: P700755_002555; tryptophan synthase beta chain: P700755_002554.

[Glycolysis, core module involving three-carbon compounds (module M00002, complete in this genome)]
(1) Glycerone phosphate <=> D-Glyceraldehyde 3-phosphate. D-Glyceraldehyde 3-phosphate <=> Glycerone phosphate (R01015, EC 5.3.1.1). Catalysed by triosephosphate isomerase (TIM): P700755_003601.
(2) D-Glyceraldehyde 3-phosphate <=> 3-Phospho-D-glyceroyl phosphate. D-Glyceraldehyde 3-phosphate + Orthophosphate + NAD+ <=> 3-Phospho-D-glyceroyl phosphate + NADH + H+ (R01061, EC 1.2.1.12). Catalysed by glyceraldehyde 3-phosphate dehydrogenase (phosphorylating): P700755_000107, P700755_003349, P700755_003515.
(3) 3-Phospho-D-glyceroyl phosphate <=> 3-Phospho-D-glycerate. ATP + 3-Phospho-D-glycerate <=> ADP + 3-Phospho-D-glyceroyl phosphate (R01512, EC 2.7.2.3). Catalysed by phosphoglycerate kinase: P700755_001887.
(4) 3-Phospho-D-glycerate <=> 2-Phospho-D-glycerate. 2-Phospho-D-glycerate <=> 3-Phospho-D-glycerate (R01518, EC 5.4.2.11, 5.4.2.12). Catalysed by 2,3-bisphosphoglycerate-dependent phosphoglycerate mutase: P700755_000542; 2,3-bisphosphoglycerate-independent phosphoglycerate mutase: P700755_000607.
(5) 2-Phospho-D-glycerate <=> Phosphoenolpyruvate. 2-Phospho-D-glycerate <=> Phosphoenolpyruvate + H2O (R00658, EC 4.2.1.11). Catalysed by enolase 1/2/3: P700755_000986.
(6) Phosphoenolpyruvate => Pyruvate. ATP + Pyruvate <=> ADP + Phosphoenolpyruvate (R00200, EC 2.7.1.40). Catalysed by pyruvate kinase: P700755_002072.

[Threonine biosynthesis, aspartate => homoserine => threonine (module M00018, complete in this genome)]
(1) L-Aspartate => 4-Phospho-L-aspartate. Reaction R00480 (P700755_002469, P700755_000070), as in step 1 of module M00527.
(2) 4-Phospho-L-aspartate => L-Aspartate 4-semialdehyde. Reaction R02291 (P700755_002020), as in step 2 of module M00527.
(3) L-Aspartate 4-semialdehyde => L-Homoserine. L-Homoserine + NAD+ <=> L-Aspartate 4-semialdehyde + NADH + H+ (R01773, EC 1.1.1.3). Catalysed by homoserine dehydrogenase: P700755_001338; bifunctional aspartokinase / homoserine dehydrogenase 1: P700755_000070. Alternatively: L-Homoserine + NADP+ <=> L-Aspartate 4-semialdehyde + NADPH + H+ (R01775, EC 1.1.1.3). Catalysed by homoserine dehydrogenase: P700755_001338; bifunctional aspartokinase / homoserine dehydrogenase 1: P700755_000070.
(4) L-Homoserine => O-Phospho-L-homoserine. ATP + L-Homoserine <=> ADP + O-Phospho-L-homoserine (R01771, EC 2.7.1.39). Catalysed by homoserine kinase: P700755_000069.
(5) O-Phospho-L-homoserine => L-Threonine. O-Phospho-L-homoserine + H2O <=> L-Threonine + Orthophosphate (R01466, EC 4.2.3.1). Catalysed by threonine synthase: P700755_000068.

[Pentose phosphate pathway, non-oxidative phase, fructose-6P => ribose-5P (module M00007, complete in this genome)]
(1) D-Fructose 6-phosphate + D-Glyceraldehyde 3-phosphate <=> D-Erythrose 4-phosphate + D-Xylulose 5-phosphate (R01067, EC 2.2.1.1). Catalysed by transketolase: P700755_002610, P700755_002611.
(2) D-Erythrose 4-phosphate + D-Fructose 6-phosphate <=> Sedoheptulose 7-phosphate + D-Glyceraldehyde 3-phosphate. Sedoheptulose 7-phosphate + D-Glyceraldehyde 3-phosphate <=> D-Erythrose 4-phosphate + D-Fructose 6-phosphate (R08575, EC 2.2.1.2). Catalysed by transaldolase: P700755_000503.
(3) Sedoheptulose 7-phosphate + D-Glyceraldehyde 3-phosphate <=> D-Ribose 5-phosphate + D-Xylulose 5-phosphate (R01641, EC 2.2.1.1). Catalysed by transketolase: P700755_002610, P700755_002611.
(4) D-Xylulose 5-phosphate <=> D-Ribulose 5-phosphate. D-Ribulose 5-phosphate <=> D-Xylulose 5-phosphate (R01529, EC 5.1.3.1). Catalysed by ribulose-phosphate 3-epimerase: P700755_003105.
(5) D-Ribulose 5-phosphate <=> D-Ribose 5-phosphate. D-Ribose 5-phosphate <=> D-Ribulose 5-phosphate (R01056, EC 5.3.1.6). Catalysed by ribose 5-phosphate isomerase B: P700755_001882.

[Citrate cycle, first carbon oxidation, oxaloacetate => 2-oxoglutarate (module M00010, complete in this genome)]
(1) Oxaloacetate + Acetyl-CoA => Citrate. Citrate + CoA <=> Acetyl-CoA + H2O + Oxaloacetate (R00351, EC 2.3.3.1). Catalysed by citrate synthase: P700755_000985.
(2) Citrate => Isocitrate. Citrate <=> cis-Aconitate + H2O (R01325, EC 4.2.1.3). Catalysed by aconitate hydratase: P700755_003054, P700755_003821. Then: Isocitrate <=> cis-Aconitate + H2O (R01900, EC 4.2.1.3). Catalysed by aconitate hydratase: P700755_003054, P700755_003821. Alternatively: Citrate <=> Isocitrate (R01324, EC 4.2.1.3). Catalysed by aconitate hydratase: P700755_003054, P700755_003821.
(3) Isocitrate => 2-Oxoglutarate. Isocitrate + NADP+ <=> Oxalosuccinate + NADPH + H+ (R01899, EC 1.1.1.42). Catalysed by isocitrate dehydrogenase: P700755_002498, P700755_003344. Then: Oxalosuccinate <=> 2-Oxoglutarate + CO2 (R00268, EC 1.1.1.42). Catalysed by isocitrate dehydrogenase: P700755_002498, P700755_003344. Alternatively: Isocitrate + NADP+ <=> 2-Oxoglutarate + CO2 + NADPH + H+ (R00267, EC 1.1.1.42). Catalysed by isocitrate dehydrogenase: P700755_002498, P700755_003344.

[Proline biosynthesis, glutamate => proline (module M00015, complete in this genome)]
(1) L-Glutamate => L-Glutamyl 5-phosphate. ATP + L-Glutamate <=> ADP + L-Glutamyl 5-phosphate (R00239, EC 2.7.2.11). Catalysed by glutamate 5-kinase: P700755_000134.
(2) L-Glutamyl 5-phosphate => L-Glutamate 5-semialdehyde. L-Glutamate 5-semialdehyde + Orthophosphate + NADP+ <=> L-Glutamyl 5-phosphate + NADPH + H+ (R03313, EC 1.2.1.41). Catalysed by glutamate-5-semialdehyde dehydrogenase: P700755_000135.
(3) L-Glutamate 5-semialdehyde => (S)-1-Pyrroline-5-carboxylate. L-Glutamate 5-semialdehyde <=> (S)-1-Pyrroline-5-carboxylate + H2O (R03314). Non-enzymatic.
(4) (S)-1-Pyrroline-5-carboxylate => L-Proline. L-Proline + NADP+ <=> (S)-1-Pyrroline-5-carboxylate + NADPH + H+ (R01251, EC 1.5.1.2). Catalysed by pyrroline-5-carboxylate reductase: P700755_000059, P700755_000133.

[Lysine biosynthesis, succinyl-DAP pathway, aspartate => lysine (module M00016, partly present)]
(1) L-Aspartate => 4-Phospho-L-aspartate. Reaction R00480 (P700755_002469, P700755_000070), as in step 1 of module M00527.
(2) 4-Phospho-L-aspartate => L-Aspartate 4-semialdehyde. Reaction R02291 (P700755_002020), as in step 2 of module M00527.
(3) L-Aspartate 4-semialdehyde => (2S,4S)-4-Hydroxy-2,3,4,5-tetrahydrodipicolinate. Reaction R10147 (P700755_000570), as in step 3 of module M00527.
(4) (2S,4S)-4-Hydroxy-2,3,4,5-tetrahydrodipicolinate => 2,3,4,5-Tetrahydrodipicolinate. Reaction R04198 (P700755_003448), as in step 4 of module M00527. Alternatively: Reaction R04199 (P700755_003448), as in step 4 of module M00527.
(5) 2,3,4,5-Tetrahydrodipicolinate => N-Succinyl-2-L-amino-6-oxoheptanedioate. Succinyl-CoA + 2,3,4,5-Tetrahydrodipicolinate + H2O <=> CoA + N-Succinyl-2-L-amino-6-oxoheptanedioate (R04365, EC 2.3.1.117). Catalysed by 2,3,4,5-tetrahydropyridine-2,6-dicarboxylate N-succinyltransferase: P700755_000632.
(6) N-Succinyl-2-L-amino-6-oxoheptanedioate => N-Succinyl-LL-2,6-diaminoheptanedioate. N-Succinyl-LL-2,6-diaminoheptanedioate + 2-Oxoglutarate <=> N-Succinyl-2-L-amino-6-oxoheptanedioate + L-Glutamate (R04475, EC 2.6.1.17). Catalysed by acetylornithine/N-succinyldiaminopimelate aminotransferase: P700755_000058, P700755_000513.
(7) N-Succinyl-LL-2,6-diaminoheptanedioate => LL-2,6-Diaminoheptanedioate. Reaction R02734. No gene is listed for this step.
(8) LL-2,6-Diaminoheptanedioate => meso-2,6-Diaminoheptanedioate. Reaction R02735 (P700755_000344), as in step 6 of module M00527.
(9) meso-2,6-Diaminoheptanedioate => L-Lysine. Reaction R00451 (P700755_003368), as in step 7 of module M00527.

[Methionine biosynthesis, aspartate => homoserine => methionine (module M00017, partly present)]
(1) L-Aspartate => 4-Phospho-L-aspartate. Reaction R00480 (P700755_002469, P700755_000070), as in step 1 of module M00527.
(2) 4-Phospho-L-aspartate => L-Aspartate 4-semialdehyde. Reaction R02291 (P700755_002020), as in step 2 of module M00527.
(3) L-Aspartate 4-semialdehyde => L-Homoserine. Reaction R01773 (P700755_001338, P700755_000070), as in step 3 of module M00018. Alternatively: Reaction R01775 (P700755_001338, P700755_000070), as in step 3 of module M00018.
(4) L-Homoserine => O-Succinyl-L-homoserine. Succinyl-CoA + L-Homoserine <=> CoA + O-Succinyl-L-homoserine (R01777, EC 2.3.1.46). Catalysed by homoserine O-acetyltransferase/O-succinyltransferase: P700755_001339.
(5) O-Succinyl-L-homoserine => L-Cystathionine. Reaction R03260. No gene is listed for this step.
(6) From the product of step 3: L-Homoserine => O-Phospho-L-homoserine. Reaction R01771 (P700755_000069), as in step 4 of module M00018.
(7) O-Phospho-L-homoserine => L-Cystathionine. Reaction R13363. No gene is listed for this step.
(8) L-Cystathionine => L-Homocysteine. L-Cystathionine + H2O <=> L-Homocysteine + Ammonia + Pyruvate (R01286, EC 4.4.1.13). Catalysed by cysteine-S-conjugate beta-lyase: P700755_003609.
(9) L-Homocysteine => L-Methionine. Reaction R00946 or R04405. No gene is listed for this step.

[Arginine biosynthesis, glutamate => acetylcitrulline => arginine (module M00845, partly present)]
(1) L-Glutamate => N-Acetyl-L-glutamate. Reaction R00259. No gene is listed for this step.
(2) N-Acetyl-L-glutamate => N-Acetyl-L-glutamate 5-phosphate. ATP + N-Acetyl-L-glutamate <=> ADP + N-Acetyl-L-glutamate 5-phosphate (R02649, EC 2.7.2.8). Catalysed by acetylglutamate kinase: P700755_000056.
(3) N-Acetyl-L-glutamate 5-phosphate => N-Acetyl-L-glutamate 5-semialdehyde. N-Acetyl-L-glutamate 5-semialdehyde + Orthophosphate + NADP+ <=> N-Acetyl-L-glutamate 5-phosphate + NADPH + H+ (R03443, EC 1.2.1.38). Catalysed by N-acetyl-gamma-glutamyl-phosphate reductase: P700755_000060.
(4) N-Acetyl-L-glutamate 5-semialdehyde => N-Acetylornithine. N-Acetylornithine + 2-Oxoglutarate <=> N-Acetyl-L-glutamate 5-semialdehyde + L-Glutamate (R02283, EC 2.6.1.11). Catalysed by acetylornithine/N-succinyldiaminopimelate aminotransferase: P700755_000058, P700755_000513.
(5) N-Acetylornithine + Carbamoyl phosphate => N-Acetyl-L-citrulline. Reaction R07245. No gene is listed for this step.
(6) N-Acetyl-L-citrulline => L-Citrulline. N-Acetyl-L-citrulline + H2O <=> Acetate + L-Citrulline (R09107, EC 3.5.1.16). Catalysed by acetylornithine deacetylase: P700755_000055.
(7) L-Citrulline + L-Aspartate => N-(L-Arginino)succinate. ATP + L-Citrulline + L-Aspartate <=> AMP + Diphosphate + N-(L-Arginino)succinate (R01954, EC 6.3.4.5). Catalysed by argininosuccinate synthase: P700755_000061.
(8) N-(L-Arginino)succinate => L-Arginine + Fumarate. N-(L-Arginino)succinate <=> Fumarate + L-Arginine (R01086, EC 4.3.2.1). Catalysed by argininosuccinate lyase: P700755_000054.

[Shikimate pathway, phosphoenolpyruvate + erythrose-4P => chorismate (module M00022, partly present)]
(1) Phosphoenolpyruvate + D-Erythrose 4-phosphate => 2-Dehydro-3-deoxy-D-arabino-heptonate 7-phosphate. Reaction R01826. No gene is listed for this step.
(2) 2-Dehydro-3-deoxy-D-arabino-heptonate 7-phosphate => 3-Dehydroquinate. 2-Dehydro-3-deoxy-D-arabino-heptonate 7-phosphate <=> 3-Dehydroquinate + Orthophosphate (R03083, EC 4.2.3.4). Catalysed by 3-dehydroquinate synthase: P700755_000453.
(3) 3-Dehydroquinate => 3-Dehydroshikimate. 3-Dehydroquinate <=> 3-Dehydroshikimate + H2O (R03084, EC 4.2.1.10). Catalysed by 3-dehydroquinate dehydratase II: P700755_003592.
(4) 3-Dehydroshikimate => Shikimate. Reaction R02413. No gene is listed for this step.
(5) Shikimate => Shikimate 3-phosphate. ATP + Shikimate <=> ADP + Shikimate 3-phosphate (R02412, EC 2.7.1.71). Catalysed by shikimate kinase: P700755_003183.
(6) Shikimate 3-phosphate => 5-O-(1-Carboxyvinyl)-3-phosphoshikimate. Phosphoenolpyruvate + Shikimate 3-phosphate <=> Orthophosphate + 5-O-(1-Carboxyvinyl)-3-phosphoshikimate (R03460, EC 2.5.1.19). Catalysed by 3-phosphoshikimate 1-carboxyvinyltransferase: P700755_000423.
(7) 5-O-(1-Carboxyvinyl)-3-phosphoshikimate => Chorismate. 5-O-(1-Carboxyvinyl)-3-phosphoshikimate <=> Chorismate + Orthophosphate (R01714, EC 4.2.3.5). Catalysed by chorismate synthase: P700755_003659.

[Phenylalanine biosynthesis, chorismate => phenylpyruvate => phenylalanine (module M00024, partly present)]
(1) Chorismate <=> Prephenate (R01715, EC 5.4.99.5). Catalysed by chorismate mutase: P700755_000431, P700755_001670.
(2) Prephenate => Phenylpyruvate. Prephenate <=> Phenylpyruvate + H2O + CO2 (R01373, EC 4.2.1.51). Catalysed by prephenate dehydratase: P700755_001673.
(3) Phenylpyruvate => L-Phenylalanine. L-Phenylalanine + 2-Oxoglutarate <=> Phenylpyruvate + L-Glutamate (R00694, EC 2.6.1.1, 2.6.1.9). Catalysed by aspartate aminotransferase: P700755_000395, P700755_002698; histidinol-phosphate aminotransferase: P700755_003864.

[Tyrosine biosynthesis, chorismate => HPP => tyrosine (module M00025, partly present)]
(1) Chorismate => Prephenate. Reaction R01715 (P700755_000431, P700755_001670), as in step 1 of module M00024.
(2) Prephenate => 3-(4-Hydroxyphenyl)pyruvate. Prephenate + NAD+ <=> 3-(4-Hydroxyphenyl)pyruvate + CO2 + NADH + H+ (R01728, EC 1.3.1.12). Catalysed by prephenate dehydrogenase: P700755_001671.
(3) 3-(4-Hydroxyphenyl)pyruvate => L-Tyrosine. L-Tyrosine + 2-Oxoglutarate <=> 3-(4-Hydroxyphenyl)pyruvate + L-Glutamate (R00734, EC 2.6.1.1, 2.6.1.9). Catalysed by aspartate aminotransferase: P700755_000395, P700755_002698; histidinol-phosphate aminotransferase: P700755_003864.

[Isoleucine biosynthesis, pyruvate => 2-oxobutanoate (module M00535, partly present)]
(1) Pyruvate => (R)-2-Methylmalate. Reaction R07399. No gene is listed for this step.
(2) (R)-2-Methylmalate => 2-Methylmaleate. (R)-2-Methylmalate <=> 2-Methylmaleate + H2O (R03896, EC 4.2.1.35). Catalysed by 3-isopropylmalate/(R)-2-methylmalate dehydratase large subunit: P700755_000051; 3-isopropylmalate/(R)-2-methylmalate dehydratase small subunit: P700755_000052.
(3) 2-Methylmaleate => D-erythro-3-Methylmalate. 2-Methylmaleate + H2O <=> D-erythro-3-Methylmalate (R03898, EC 4.2.1.35). Catalysed by 3-isopropylmalate/(R)-2-methylmalate dehydratase large subunit: P700755_000051; 3-isopropylmalate/(R)-2-methylmalate dehydratase small subunit: P700755_000052.
(4) D-erythro-3-Methylmalate => 2-Oxobutanoate. 2-Oxobutanoate + CO2 + NADH + H+ <=> D-erythro-3-Methylmalate + NAD+ (R00994, EC 1.1.1.85). Catalysed by 3-isopropylmalate dehydrogenase: P700755_000053.

[Serine biosynthesis, glycerate-3P => serine (module M00020, partly present)]
(1) 3-Phospho-D-glycerate <=> 3-Phosphonooxypyruvate. 3-Phospho-D-glycerate + NAD+ <=> 3-Phosphonooxypyruvate + NADH + H+ (R01513, EC 1.1.1.95). Catalysed by D-3-phosphoglycerate dehydrogenase / 2-oxoglutarate reductase: P700755_001066, P700755_001319, P700755_003849.
(2) 3-Phosphonooxypyruvate <=> O-Phospho-L-serine. O-Phospho-L-serine + 2-Oxoglutarate <=> 3-Phosphonooxypyruvate + L-Glutamate (R04173, EC 2.6.1.52). Catalysed by phosphoserine aminotransferase: P700755_003848.
(3) O-Phospho-L-serine => L-Serine. Reaction R00582. No gene is listed for this step.

[Formaldehyde assimilation, ribulose monophosphate pathway (module M00345, partly present)]
(1) D-Ribulose 5-phosphate + Formaldehyde <=> D-arabino-Hex-3-ulose 6-phosphate. Reaction R05338. No gene is listed for this step.
(2) D-arabino-Hex-3-ulose 6-phosphate <=> D-Fructose 6-phosphate. Reaction R05339. No gene is listed for this step.
(3) D-Fructose 6-phosphate <=> D-Fructose 1,6-bisphosphate. ATP + D-Fructose 6-phosphate <=> ADP + D-Fructose 1,6-bisphosphate (R00756, EC 2.7.1.11). Catalysed by 6-phosphofructokinase 1: P700755_003514.
(4) D-Fructose 1,6-bisphosphate <=> D-Glyceraldehyde 3-phosphate. D-Fructose 1,6-bisphosphate <=> Glycerone phosphate + D-Glyceraldehyde 3-phosphate (R01068, EC 4.1.2.13). Catalysed by fructose-bisphosphate aldolase, class II: P700755_000084.

[Further reactions]
- L-Threonine => 2-Oxobutanoate. L-Threonine <=> 2-Oxobutanoate + Ammonia (R00996, EC 4.3.1.19). Catalysed by threonine dehydratase: P700755_000063.
- L-Methionine => S-Adenosyl-L-methionine. Orthophosphate + Diphosphate + S-Adenosyl-L-methionine <=> ATP + L-Methionine + H2O (R00177, EC 2.5.1.6). Catalysed by S-adenosylmethionine synthetase: P700755_000669.
- N-Acetylornithine => L-Ornithine. N-Acetylornithine + H2O <=> Acetate + L-Ornithine (R00669, EC 3.5.1.16). Catalysed by acetylornithine deacetylase: P700755_000055.
- L-Arogenate => L-Phenylalanine. L-Arogenate <=> L-Phenylalanine + H2O + CO2 (R00691, EC 4.2.1.51). Catalysed by prephenate dehydratase: P700755_001673.
- L-Serine => O-Acetyl-L-serine. L-Serine + Acetyl-CoA <=> O-Acetyl-L-serine + CoA (R00586, EC 2.3.1.30). Catalysed by serine O-acetyltransferase: P700755_002084, P700755_003925.
- L-Serine + L-Homocysteine => L-Cystathionine. L-Serine + L-Homocysteine <=> L-Cystathionine + H2O (R01290, EC 4.2.1.22). Catalysed by cystathionine beta-synthase: P700755_000665, P700755_003414.
- D-Ribose 5-phosphate => 5-Phospho-alpha-D-ribose 1-diphosphate. ATP + D-Ribose 5-phosphate <=> AMP + 5-Phospho-alpha-D-ribose 1-diphosphate (R01049, EC 2.7.6.1). Catalysed by ribose-phosphate pyrophosphokinase: P700755_001519.
- Pyruvate => Oxaloacetate. ATP + Pyruvate + HCO3- <=> ADP + Orthophosphate + Oxaloacetate (R00344, EC 6.4.1.1). Catalysed by pyruvate carboxylase: P700755_001824.
- 3-Methyl-2-oxobutanoic acid => alpha-Isopropylmalate. alpha-Isopropylmalate + CoA <=> Acetyl-CoA + 3-Methyl-2-oxobutanoic acid + H2O (R01213, EC 2.3.3.13). Catalysed by 2-isopropylmalate synthase: P700755_000050.
- alpha-Isopropylmalate => (2R,3S)-3-Isopropylmalate. (2R,3S)-3-Isopropylmalate <=> alpha-Isopropylmalate (R10170, EC 4.2.1.33). Catalysed by 3-isopropylmalate/(R)-2-methylmalate dehydratase large subunit: P700755_000051; 3-isopropylmalate/(R)-2-methylmalate dehydratase small subunit: P700755_000052.
- (2R,3S)-3-Isopropylmalate => 4-Methyl-2-oxopentanoate. (2R,3S)-3-Isopropylmalate + NAD+ <=> 4-Methyl-2-oxopentanoate + CO2 + NADH + H+ (R10052, EC 1.1.1.85). Catalysed by 3-isopropylmalate dehydrogenase: P700755_000053.
- L-Aspartate <=> Oxaloacetate. L-Aspartate + 2-Oxoglutarate <=> Oxaloacetate + L-Glutamate (R00355, EC 2.6.1.1). Catalysed by aspartate aminotransferase: P700755_000395, P700755_002698.
- L-Aspartate => L-Asparagine. ATP + L-Aspartate + L-Glutamine + H2O <=> AMP + Diphosphate + L-Asparagine + L-Glutamate (R00578, EC 6.3.5.4). Catalysed by asparagine synthase (glutamine-hydrolysing): P700755_000047.
- L-Glutamate => L-Glutamine. ATP + L-Glutamate + Ammonia <=> ADP + Orthophosphate + L-Glutamine (R00253, EC 6.3.1.2). Catalysed by glutamine synthetase: P700755_002895.
- L-Glutamine => L-Glutamate. 2 L-Glutamate + NADP+ <=> L-Glutamine + 2-Oxoglutarate + NADPH + H+ (R00114, EC 1.4.1.13). Catalysed by glutamate synthase (NADPH) large chain: P700755_002921; glutamate synthase (NADPH) small chain: P700755_002922.
- L-Threonine <=> Glycine. L-Threonine <=> Glycine + Acetaldehyde (R00751, EC 4.1.2.48). Catalysed by threonine aldolase: P700755_000504.
- Glycine <=> L-Serine. 5,10-Methylenetetrahydrofolate + Glycine + H2O <=> Tetrahydrofolate + L-Serine (R00945, EC 2.1.2.1). Catalysed by glycine hydroxymethyltransferase: P700755_000499.
- L-Serine => Pyruvate. L-Serine <=> Pyruvate + Ammonia (R00220, EC 4.3.1.17, 4.3.1.19). Catalysed by L-serine dehydratase: P700755_000363, P700755_002873; threonine dehydratase: P700755_000063.
- (S)-1-Pyrroline-5-carboxylate => L-Proline. L-Proline + NAD+ <=> (S)-1-Pyrroline-5-carboxylate + NADH + H+ (R01248, EC 1.5.1.2). Catalysed by pyrroline-5-carboxylate reductase: P700755_000059, P700755_000133.
- L-Phenylalanine => L-Tyrosine. Tetrahydrobiopterin + L-Phenylalanine + Oxygen <=> Dihydrobiopterin + L-Tyrosine + H2O (R01795, EC 1.14.16.1). Catalysed by phenylalanine-4-hydroxylase: P700755_001078.
- O-Acetyl-L-serine => S-Sulfo-L-cysteine. O-Acetyl-L-serine + Thiosulfate <=> S-Sulfo-L-cysteine + Acetate (R03132, EC 2.5.1.144). Catalysed by S-sulfo-L-cysteine synthase (O-acetyl-L-serine-dependent): P700755_003926.
- L-Histidinol => L-Histidine. L-Histidinol + 2 NAD+ + H2O <=> L-Histidine + 2 NADH + 2 H+ (R01158, EC 1.1.1.23). Catalysed by histidinol dehydrogenase: P700755_003865.
- L-Leucine <=> 4-Methyl-2-oxopentanoate. L-Leucine + 2-Oxoglutarate <=> 4-Methyl-2-oxopentanoate + L-Glutamate (R01090, EC 2.6.1.42). Catalysed by branched-chain amino acid aminotransferase: P700755_002557, P700755_003701.

[Modules complete in this genome]
- Lysine biosynthesis, DAP aminotransferase pathway, aspartate => lysine (M00527)
- Valine/isoleucine biosynthesis, pyruvate => valine / 2-oxobutanoate => isoleucine (M00019)
- Tryptophan biosynthesis, chorismate => tryptophan (M00023)
- Histidine biosynthesis, PRPP => histidine (M00026)
- Citrate cycle, first carbon oxidation, oxaloacetate => 2-oxoglutarate (M00010)
- Glycolysis, core module involving three-carbon compounds (M00002)
- PRPP biosynthesis, ribose-5P => PRPP (M00005)
- Pentose phosphate pathway, non-oxidative phase, fructose-6P => ribose-5P (M00007)
- Proline biosynthesis, glutamate => proline (M00015)
- Threonine biosynthesis, aspartate => homoserine => threonine (M00018)
- Isoleucine biosynthesis, threonine => 2-oxobutanoate => isoleucine (M00570)
- Leucine biosynthesis, 2-oxoisovalerate => 2-oxoisocaproate (M00432)
